Glycolysis / Gluconeogenesis in Bacillus testis SIT10
Subsystem of EMBL GEMs Bacillus testis SIT10, a genome-scale metabolic model of Bacillus testis SIT10. It holds 19 reactions and 27 genes.
The model file names no subsystems; reactions are grouped by the subsystem or pathway that their identifiers have in BiGG, VMH, KEGG or MetaCyc, so a group may be only a fragment of its pathway.

- Ethanol + NADP+ ⇌ Acetaldehyde + H+ + NADPH in the cytosol. Alcohol dehydrogenase (ethanol, NADP) (EC 1.1.1.1, 1.1.1.184, 1.1.1.2), encoded by WP_050616182.1.
- D-Glycerate 2-phosphate ⇌ H2O + Phosphoenolpyruvate in the cytosol. Enolase (EC 4.2.1.11), encoded by WP_050616382.1.
- ADP + H+ + Phosphoenolpyruvate → ATP + Pyruvate in the cytosol. Pyruvate kinase (EC 2.7.1.40), encoded by WP_050616029.1.
- L-Lactate + NAD+ ⇌ H+ + NADH + Pyruvate in the cytosol. L-lactate dehydrogenase (EC 1.1.1.27), encoded by WP_050615772.1.
- CoA + NAD+ + Pyruvate → Acetyl-CoA + CO2 + NADH in the cytosol. Pyruvate dehydrogenase (EC 2.3.1.12), encoded by (WP_050615003.1 and WP_050615004.1 and WP_050616738.1) or (WP_050614633.1 and WP_050614634.1 and WP_050614635.1 and WP_050614636.1).
- NAD+ + Dihydrolipolprotein → H+ + NADH + Lipoylprotein in the cytosol. Glycine-cleavage complex (EC 1.8.1.4), encoded by WP_050615003.1 or WP_050615142.1.
- D-Glycerate 2-phosphate ⇌ 3-Phospho-D-glycerate in the cytosol. Phosphoglycerate mutase (EC 5.4.2.12), encoded by WP_050613474.1 or WP_050614932.1 or WP_050615498.1.
- D-Fructose 1,6-bisphosphate ⇌ Dihydroxyacetone phosphate + Glyceraldehyde 3-phosphate in the cytosol. Fructose-bisphosphate aldolase (EC 4.1.2.13), encoded by WP_050616617.1.
- Dihydroxyacetone phosphate ⇌ Glyceraldehyde 3-phosphate in the cytosol. Triose-phosphate isomerase (EC 5.3.1.1), encoded by WP_050616384.1.
- Glyceraldehyde 3-phosphate + NAD+ + Phosphate ⇌ 3-Phospho-D-glyceroyl phosphate + H+ + NADH in the cytosol. Glyceraldehyde-3-phosphate dehydrogenase (EC 1.2.1.59), encoded by WP_050616386.1.
- 3-Phospho-D-glyceroyl phosphate + H+ + NADPH → Glyceraldehyde 3-phosphate + NADP+ + Phosphate in the cytosol. Glyceraldehyde-3-phosphate dehydrogenase (NAD(P)+) (phosphorylating) (EC 1.2.1.59), encoded by WP_050616018.1.
- D-Fructose 1,6-bisphosphate + H2O → D-Fructose 6-phosphate + Phosphate in the cytosol. Fructose-bisphosphatase (EC 3.1.3.11), encoded by WP_050616615.1.
- ATP + D-Fructose 6-phosphate → ADP + D-Fructose 1,6-bisphosphate + H+ in the cytosol. Phosphofructokinase (EC 2.7.1.11), encoded by WP_050616030.1.
- D-Glucose 6-phosphate ⇌ D-Fructose 6-phosphate in the cytosol. Glucose-6-phosphate isomerase (EC 5.3.1.9), encoded by WP_050616206.1 or WP_075050846.1.
- D-Glucose 6-phosphate + H2O → D-Glucose + Phosphate in the cytosol. Glucose-6-phosphate phosphatase (EC 3.1.3.9), encoded by WP_050614404.1.
- ATP + D-Glucose → ADP + D-Glucose 6-phosphate + H+ in the cytosol. Hexokinase (D-glucose:ATP) (EC 2.7.1.2), encoded by WP_050615768.1 or WP_050616688.1.
- Glycogen + Phosphate → D-Glucose 1-phosphate in the cytosol. Glycogen phosphorylase, no gene assigned.
- ATP + D-Glucose 1-phosphate + H+ → ADPglucose + Diphosphate in the cytosol. Glucose-1-phosphate adenylyltransferase (EC 2.7.7.27), no gene assigned.
- ADPglucose → ADP + Glycogen + H+ in the cytosol. Glycogen synthase (ADPGlc) (EC 2.4.1.21), encoded by WP_050615402.1.